One subsystem of Path2Models BMID000000140356, a genome-scale metabolic model of Azospirillum lipoferum (strain 4B): 7 reactions and 9 genes.
The model assigns no subsystems; reactions are grouped by the KEGG pathway of their KEGG reaction, so a group may be only a fragment of its pathway. Arrows are two-way because the pipeline did not curate directions.

reaction | equation | compartment | EC | gene rule | PMID
Phosphonoacetate phosphonohydrolase | H2O + hydrogen phosphonatoacetate(2-) <-> H(+) + acetate + phosphate | intracellular | 3.11.1.2 | AZOLI_1307 | -
acetyl-CoA:demethylphosphinothricin N-acetyltransferase | H(+) + CoA + N-acetyl demethylphosphinothricin <-> acetyl-CoA(4-) + demethyl-phosphinothricin | intracellular | 2.3.1.- | AZOLI_p10039 or AZOLI_p30046 | -
(2-Aminoethyl)phosphonate:pyruvate aminotransferase | (2-aminoethyl)phosphonic acid zwitterion + pyruvate <-> L-alanine zwitterion + phosphonoacetaldehyde | intracellular | 2.6.1.37 | AZOLI_p20203 or MetaCyc_GJAA_4031_MONOMER | -
2-Phosphonoacetaldehyde phosphonohydrolase | H2O + phosphonoacetaldehyde <-> H(+) + acetaldehyde + phosphate | intracellular | 3.11.1.1 | AZOLI_p20204 or MetaCyc_GJAA_4032_MONOMER | -
alpha-D-Ribose-1,2-cyclic-phosphate-5-phosphate + H2O <=> D-Ribose 1,5-bisphosphate | kegg_C20440 + H2O <-> alpha-D-ribose 1,5-bisphosphate | intracellular | 3.1.4.55 | AZOLI_1726 | -
1-carboxyvinyl carboxyphosphonate phosphorylmutase | 1-carboxylatovinyl carboxylatophosphonate(3-) <-> carboxyphosphinopyruvate | intracellular | 2.7.8.23 | MetaCyc_GJAA_4280_MONOMER | -
carboxyphosphonopyruvate carboxy-lyase | H(+) + carboxyphosphinopyruvate <-> CO(2) + 3-[hydroxy(oxido)phosphoranyl]pyruvate(2-) | intracellular | 2.7.8.23 | MetaCyc_GJAA_4280_MONOMER | -

Subsystem: Phosphonate and phosphinate metabolism